Steroid biosynthesis in Liquorilactobacillus vini DSM 20605
Subsystem of Lactobacillus vini DSM 20605 (Tjmoutinho/Lactobacillus), a genome-scale metabolic model of Liquorilactobacillus vini DSM 20605. It holds 4 reactions and 1 gene.
The model file names no subsystems; reactions are grouped by the subsystem or pathway that their identifiers have in BiGG, VMH, KEGG or MetaCyc, so a group may be only a fragment of its pathway.

reaction | equation | compartment | EC | gene rule | PMID
rxn07312_c: rxn07312 | S-Adenosyl-L-methionine + Cycloartenol <=> S-Adenosyl-homocysteine + H+ + 24-Methylenecycloartanol | cytosol | 2.1.1.41 | 1133569_._3_._peg_._566 | -
rxn03063_c: S-Adenosyl-L-methionine:zymosterol C-methyltransferase | S-Adenosyl-L-methionine + Zymosterol <=> S-Adenosyl-homocysteine + H+ + Fecosterol | cytosol | 2.1.1.41 | 1133569_._3_._peg_._566 | -
rxn02290_c: (S)-2,3-Epoxysqualene mutase (cyclizing, lanosterol-forming) | Lanosterol => Squalene 2,3-oxide | cytosol | 5.4.99.7 | - | -
rxn02063_c: squalene,NADPH:oxygen oxidoreductase (2,3-epoxidizing) | H2O + NADP + Squalene 2,3-oxide => NADPH + O2 + H+ + Supraene | cytosol | 1.14.13.132, 1.14.99.7 | - | -